Valine, leucine, and isoleucine metabolism in Enterococcus faecalis T4
Subsystem of AGORA2 Enterococcus faecalis T4, a genome-scale metabolic model of Enterococcus faecalis T4, version 2.01. It holds 14 reactions and 7 genes.

1. (S)-2-methylbutanoyl-CoA:enzyme N6-(dihydrolipoyl)lysine S-(2-methylbutanoyl)transferase, EC 2.3.1.168
   2-methylbutanoyl-CoA(4-) + dihydrolipoamide ⇌ S-(2-Methylbutanoyl)-dihydrolipoamide + CoA  (cytosol)
   Genes: WUA_RS10845

2. 3-methylbutanoyl-CoA:enzyme N6-(dihydrolipoyl)lysine, EC 2.3.1.168
   dihydrolipoamide + Isovaleryl-CoA ⇌ S-(2-Methylbutanoyl)-dihydrolipoamide + CoA  (cytosol)
   Genes: WUA_RS10845

3. LPAMMBT2, EC 1.2.4.4
   2-Methyl-1-hydroxybutyl-TPP + lipoamide ⇌ S-(2-Methylbutanoyl)-dihydrolipoamide + Thiamine diphosphate  (cytosol)
   Genes: WUA_RS10850 and WUA_RS10855

4. Branched-chain alpha-keto acid dehydrogenase, E1 component, beta subunit (EC 1.2.4.4)
   3-methyl-2-oxobutanoate + H+ + Thiamine diphosphate → 2-Methyl-1-hydroxypropyl-TPP + CO2  (cytosol)
   Genes: WUA_RS10850 and WUA_RS10855

5. LPAMMPT, EC 1.2.4.4
   2-Methyl-1-hydroxypropyl-TPP + lipoamide ⇌ S-(2-Methylpropanoyl)-dihydrolipoamide + Thiamine diphosphate  (cytosol)
   Genes: WUA_RS10855 and WUA_RS10850

6. 2-methylpropanoyl-coa[c]:enzyme N6-(dihydrolipoyl)lysine, EC 2.3.1.168
   dihydrolipoamide + isobutyryl-CoA(4-) ⇌ S-(2-Methylpropanoyl)-dihydrolipoamide + CoA  (cytosol)
   Genes: WUA_RS10845

7. 3 methyl 2 oxopentanoate decarboxylase, EC 1.2.4.4
   3-methyl-2-oxopentanoate + H+ + Thiamine diphosphate → 2-Methyl-1-hydroxybutyl-TPP + CO2  (cytosol)
   Genes: WUA_RS10855 and WUA_RS10850

8. 4-methyl-2-oxopentanoate decarboxylase, EC 1.2.4.4
   4-methyl-2-oxopentanoate + H+ + Thiamine diphosphate → 3-Methyl-1-hydroxybutyl-TPP + CO2  (cytosol)
   Genes: WUA_RS10850 and WUA_RS10855

9. LPAMMBT, EC 1.2.4.4
   3-Methyl-1-hydroxybutyl-TPP + lipoamide ⇌ S-(3-Methylbutanoyl)-dihydrolipoamide + Thiamine diphosphate  (cytosol)
   Genes: WUA_RS10850 and WUA_RS10855

10. pyruvatethiamin diphosphate acetaldehydetransferase, EC 2.2.1.6
   H+ + Pyruvate + Thiamine diphosphate → CO2 + Hydroxy ethyl Thiamin diphosphate  (cytosol)
   Genes: WUA_RS08960 or (WUA_RS09660 and WUA_RS09655)

11. Lipoamide synthase, EC 1.2.4.1
   S-Acetyldihydrolipoamide + Thiamine diphosphate → Hydroxy ethyl Thiamin diphosphate + lipoamide  (cytosol)
   Genes: WUA_RS09655 and WUA_RS09660

12. Isoleucine Transaminase, EC 2.6.1.42
   2-Oxoglutarate + L-isoleucine ⇌ 3-methyl-2-oxopentanoate + L-glutamate  (cytosol)
   Genes: 1169253.3.1657_18.peg

13. Leucine Transaminase, EC 2.6.1.42, 2.6.1.6, 2.6.1.67
   2-Oxoglutarate + L-leucine ⇌ 4-methyl-2-oxopentanoate + L-glutamate  (cytosol)
   Genes: 1169253.3.1657_18.peg

14. Valine Transaminase, EC 2.6.1.42, 2.6.1.6
   2-Oxoglutarate + L-valine ⇌ 3-methyl-2-oxobutanoate + L-glutamate  (cytosol)
   Genes: 1169253.3.1657_18.peg

Genes: WUA_RS10845, WUA_RS10850, WUA_RS10855, WUA_RS08960, WUA_RS09660, WUA_RS09655, 1169253.3.1657_18.peg